Glycolysis / Gluconeogenesis in Segniliparus rotundus DSM 44985
Subsystem of KBase model GCF_000092825.1, a genome-scale metabolic model of Segniliparus rotundus DSM 44985. It holds 17 reactions and 24 genes.
The model file names no subsystems; reactions are grouped by the subsystem or pathway that their identifiers have in BiGG, VMH, KEGG or MetaCyc, so a group may be only a fragment of its pathway.

1. ATP:pyruvate 2-O-phosphotransferase, EC 2.7.1.40
   ATP + Pyruvate <=> ADP + Phosphoenolpyruvate + H+  (cytosol)
   Genes: SROT_RS10270

2. 2-phospho-D-glycerate hydro-lyase (phosphoenolpyruvate-forming), EC 4.2.1.11
   2-Phospho-D-glycerate <=> H2O + Phosphoenolpyruvate  (cytosol)
   Genes: SROT_RS07525

3. D-Glyceraldehyde-3-phosphate:NAD+ oxidoreductase(phosphorylating), EC 1.2.1.12, 1.2.1.59
   NAD + Phosphate + Glyceraldehyde3-phosphate <=> NADH + H+ + 1,3-Bisphospho-D-glycerate  (cytosol)
   Genes: SROT_RS03105

4. ATP:3-phospho-D-glycerate 1-phosphotransferase, EC 2.7.2.3
   ATP + 3-Phosphoglycerate <=> ADP + 1,3-Bisphospho-D-glycerate  (cytosol)
   Genes: SROT_RS03110

5. GTP:oxaloacetate carboxy-lyase (adding GTP;phosphoenolpyruvate-forming), EC 4.1.1.32
   Oxaloacetate + GTP => CO2 + GDP + Phosphoenolpyruvate  (cytosol)
   Genes: SROT_RS14195

6. D-glyceraldehyde-3-phosphate aldose-ketose-isomerase, EC 5.3.1.1
   Glyceraldehyde3-phosphate <=> Glycerone-phosphate  (cytosol)
   Genes: SROT_RS03115

7. 2-Phospho-D-glycerate 2,3-phosphomutase, EC 5.4.2.1, 5.4.2.11, 5.4.2.12
   2-Phospho-D-glycerate <=> 3-Phosphoglycerate  (cytosol)
   Genes: SROT_RS06070 and SROT_RS08960

8. Ethanol:NAD+ oxidoreductase, EC 1.1.1.1, 1.1.1.71
   NAD + Ethanol <=> NADH + H+ + Acetaldehyde  (cytosol)
   Genes: SROT_RS07465 and SROT_RS09185 and SROT_RS02365

9. rxn00544, EC 4.1.1.1
   TPP + Acetaldehyde <=> 2-Hydroxyethyl-ThPP  (cytosol)
   Genes: SROT_RS01275

10. 2-(alpha-Hydroxyethyl)thiamine diphosphate:lipoamide, EC 1.2.4.1
   Lipoamide + 2-Hydroxyethyl-ThPP <=> TPP + S-Acetyldihydrolipoamide  (cytosol)
   Genes: SROT_RS06580 and SROT_RS13705

11. pyruvate:thiamin diphosphate acetaldehydetransferase (decarboxylating), EC 1.2.4.1, 2.2.1.6, 4.1.1.1
   Pyruvate + TPP + H+ => CO2 + 2-Hydroxyethyl-ThPP  (cytosol)
   Genes: SROT_RS01275 or (SROT_RS10055 and SROT_RS10060) or (SROT_RS06580 and SROT_RS13705)

12. acetyl-CoA:enzyme N6-(dihydrolipoyl)lysine S-acetyltransferase, EC 2.3.1.12
   Acetyl-CoA + Dihydrolipoamide <=> CoA + S-Acetyldihydrolipoamide  (cytosol)
   Genes: SROT_RS15095

13. Acetaldehyde:NAD+ oxidoreductase, EC 1.2.1.3, 1.2.1.5
   H2O + NAD + Acetaldehyde => NADH + Acetate + 2 H+  (cytosol)
   Genes: SROT_RS01615 and SROT_RS10280 and SROT_RS07415 and SROT_RS09465

14. Acetate:CoA ligase (AMP-forming), EC 6.2.1.1
   ATP + CoA + Acetate <=> PPi + AMP + Acetyl-CoA + H+  (cytosol)
   Genes: SROT_RS05610

15. alpha-D-Glucose 6-phosphate ketol-isomerase, EC 5.1.3.15, 5.3.1.9
   D-glucose-6-phosphate <=> beta-D-Glucose 6-phosphate  (cytosol)
   Genes: SROT_RS13190

16. beta-D-Glucose 6-phosphate ketol-isomerase, EC 5.3.1.9
   beta-D-Glucose 6-phosphate <=> D-fructose-6-phosphate  (cytosol)
   Genes: SROT_RS13190

17. D-glucose 1-epimerase, EC 5.1.3.3
   D-Glucose <=> beta-D-Glucose  (cytosol)
   Genes: SROT_RS07220

Genes: SROT_RS06580, SROT_RS13705, SROT_RS01275, SROT_RS10270, SROT_RS03105, SROT_RS01615, SROT_RS10280, SROT_RS07415, SROT_RS09465, SROT_RS14195, SROT_RS13190, SROT_RS03115, SROT_RS15095, SROT_RS03110, SROT_RS06070, SROT_RS08960, SROT_RS07465, SROT_RS09185, SROT_RS02365, SROT_RS10055, SROT_RS10060, SROT_RS07525, SROT_RS05610, SROT_RS07220